Folate transport and metabolism - Bacillus sp. S3
KEGG pathway baca04981
Organism: Bacillus sp. S3 (Prokaryotes > Bacteria > Bacilli > Bacillus)
Projected from a reference pathway through KEGG orthologs, so not all of it need apply to this organism.
Class: Organismal Systems > Digestive system

Genes:
* FAY30_15460: dihydrofolate reductase [K00287; EC 1.5.1.3]
* metH (FAY30_19495): methionine synthase [K00548; EC 2.1.1.13]
* FAY30_15465: thymidylate synthase [K00560; EC 2.1.1.45]
* FAY30_13645: aminotransferase class I/II-fold pyridoxal phosphate-dependent enzyme [K00600; EC 2.1.2.1]
* FAY30_24980: serine hydroxymethyltransferase [K00600; EC 2.1.2.1]
* FAY30_17005: 5-formyltetrahydrofolate cyclo-ligase [K01934; EC 6.3.3.2]
